Amino sugar and nucleotide sugar metabolism - Klebsiella sp. PCX
KEGG pathway klx00520
Organism: Klebsiella sp. PCX (Prokaryotes > Bacteria > Enterobacteria > Klebsiella)
The steps and any description are KEGG's general ones. This genome's genes are matched to them by orthology.
Only part of this genome's gene assignments is listed here.
Class: Metabolism > Glycan biosynthesis and metabolism

## UDP-MurNAc biosynthesis, Fru-6P => UDP-MurNAc (module M00995, complete in this genome)
1. D-Fructose 6-phosphate => D-Glucosamine 6-phosphate. L-Glutamine + D-Fructose 6-phosphate <=> L-Glutamate + D-Glucosamine 6-phosphate (R00768, EC 2.6.1.16). Catalysed by glutamine---fructose-6-phosphate transaminase (isomerizing): glmS (GQR96_24715).
2. D-Glucosamine 6-phosphate <=> alpha-D-Glucosamine 1-phosphate. alpha-D-Glucosamine 1-phosphate <=> D-Glucosamine 6-phosphate (R02060, EC 5.4.2.10). Catalysed by phosphoglucosamine mutase: glmM (GQR96_21975).
3. alpha-D-Glucosamine 1-phosphate => N-Acetyl-alpha-D-glucosamine 1-phosphate. Acetyl-CoA + alpha-D-Glucosamine 1-phosphate <=> CoA + N-Acetyl-alpha-D-glucosamine 1-phosphate (R05332, EC 2.3.1.157). Catalysed by bifunctional UDP-N-acetylglucosamine pyrophosphorylase / glucosamine-1-phosphate N-acetyltransferase: glmU (GQR96_24720).
4. N-Acetyl-alpha-D-glucosamine 1-phosphate => UDP-N-acetyl-alpha-D-glucosamine. UTP + N-Acetyl-alpha-D-glucosamine 1-phosphate <=> Diphosphate + UDP-N-acetyl-alpha-D-glucosamine (R00416, EC 2.7.7.23). Catalysed by bifunctional UDP-N-acetylglucosamine pyrophosphorylase / glucosamine-1-phosphate N-acetyltransferase: glmU.
5. UDP-N-acetyl-alpha-D-glucosamine => UDP-N-acetyl-3-(1-carboxyvinyl)-D-glucosamine. Phosphoenolpyruvate + UDP-N-acetyl-alpha-D-glucosamine <=> UDP-N-acetyl-3-(1-carboxyvinyl)-D-glucosamine + Orthophosphate (R00660, EC 2.5.1.7). Catalysed by UDP-N-acetylglucosamine 1-carboxyvinyltransferase: murA (GQR96_22040).
6. UDP-N-acetyl-3-(1-carboxyvinyl)-D-glucosamine => UDP-N-acetylmuramate. UDP-N-acetylmuramate + NAD+ <=> UDP-N-acetyl-3-(1-carboxyvinyl)-D-glucosamine + NADH + H+ (R03191, EC 1.3.1.98). Catalysed by UDP-N-acetylmuramate dehydrogenase: murB (GQR96_01005). Alternatively: UDP-N-acetylmuramate + NADP+ <=> UDP-N-acetyl-3-(1-carboxyvinyl)-D-glucosamine + NADPH + H+ (R03192, EC 1.3.1.98). Catalysed by UDP-N-acetylmuramate dehydrogenase: murB.

## UDP-Glc biosynthesis, Glc => UDP-Glc (module M00549, complete in this genome)
1. alpha-D-Glucose => alpha-D-Glucose 6-phosphate. ATP + alpha-D-Glucose <=> ADP + alpha-D-Glucose 6-phosphate (R01786, EC 2.7.1.2). Catalysed by glucokinase: glk (GQR96_17695).
2. alpha-D-Glucose 6-phosphate <=> D-Glucose 1-phosphate. D-Glucose 1-phosphate <=> alpha-D-Glucose 6-phosphate (R00959, EC 5.4.2.2). Catalysed by phosphoglucomutase: pgm (GQR96_07235).
3. D-Glucose 1-phosphate <=> UDP-glucose. UTP + D-Glucose 1-phosphate <=> Diphosphate + UDP-glucose (R00289, EC 2.7.7.9). Catalysed by UTP--glucose-1-phosphate uridylyltransferase: galU (GQR96_14620).

## UDP-Gal biosynthesis, Gal => UDP-Gal (module M00554, complete in this genome)
1. alpha-D-Galactose => alpha-D-Galactose 1-phosphate. ATP + alpha-D-Galactose <=> ADP + alpha-D-Galactose 1-phosphate (R01092, EC 2.7.1.6). Catalysed by galactokinase: galK (GQR96_07500).
2. alpha-D-Galactose 1-phosphate <=> UDP-alpha-D-galactose. UDP-glucose + alpha-D-Galactose 1-phosphate <=> D-Glucose 1-phosphate + UDP-alpha-D-galactose (R00955, EC 2.7.7.12). Catalysed by UDPglucose--hexose-1-phosphate uridylyltransferase: galT (GQR96_07505).

## GDP-Man biosynthesis, Fru-6P => GDP-Man (module M01000, complete in this genome)
1. D-Fructose 6-phosphate <=> D-Mannose 6-phosphate. D-Mannose 6-phosphate <=> D-Fructose 6-phosphate (R00772, EC 5.3.1.8). Catalysed by mannose-6-phosphate isomerase: manA (GQR96_11050).
2. D-Mannose 6-phosphate <=> D-Mannose 1-phosphate (R01818, EC 5.4.2.8). Catalysed by phosphomannomutase: rfbK2 (GQR96_16375).
3. D-Mannose 1-phosphate <=> GDP-mannose. Reaction R00885.

## Further reactions
1,6-Anhydro-N-acetyl-beta-muramate => N-Acetylmuramic acid 6-phosphate. ATP + 1,6-Anhydro-N-acetyl-beta-muramate + H2O <=> ADP + N-Acetylmuramic acid 6-phosphate (R12755, EC 2.7.1.170). Catalysed by anhydro-N-acetylmuramic acid kinase: anmK (GQR96_13405).
UDP-glucose => UDP-glucuronate. UDP-glucose + H2O + 2 NAD+ <=> UDP-glucuronate + 2 NADH + 2 H+ (R00286, EC 1.1.1.22). Catalysed by UDPglucose 6-dehydrogenase: ugd (GQR96_16400).
N-Acetyl-D-glucosamine => N-Acetyl-D-glucosamine 6-phosphate. ATP + N-Acetyl-D-glucosamine <=> ADP + N-Acetyl-D-glucosamine 6-phosphate (R01201, EC 2.7.1.59). Catalysed by N-acetylglucosamine kinase: nagK (GQR96_09290).
UDP-glucose <=> UDP-alpha-D-galactose (R00291, EC 5.1.3.2). Catalysed by UDP-glucose 4-epimerase: galE (GQR96_07510).
UDP-N-acetyl-alpha-D-glucosamine <=> UDP-N-acetyl-D-mannosamine (R00420, EC 5.1.3.14). Catalysed by UDP-N-acetylglucosamine 2-epimerase (non-hydrolysing): wecB (GQR96_00685).
N-Acetyl-D-glucosamine 6-phosphate => D-Glucosamine 6-phosphate. N-Acetyl-D-glucosamine 6-phosphate + H2O <=> D-Glucosamine 6-phosphate + Acetate (R02059, EC 3.5.1.25). Catalysed by N-acetylglucosamine-6-phosphate deacetylase: nagA (GQR96_07155).
N-Acetyl-D-glucosamine => N-Acetyl-D-glucosamine 6-phosphate. Protein N(pi)-phospho-L-histidine + N-Acetyl-D-glucosamine <=> Protein histidine + N-Acetyl-D-glucosamine 6-phosphate (R05199, EC 2.7.1.193). Catalysed by sugar PTS system EIIA component: crr (GQR96_17825); N-acetylglucosamine PTS system EIICBA or EIICB component: nagE (GQR96_07165).
Chitobiose => N-Acetyl-D-glucosamine. Chitobiose + H2O <=> 2 N-Acetyl-D-glucosamine (R00022, EC 3.2.1.52). Catalysed by beta-N-acetylhexosaminidase: nagZ (GQR96_09215).
N-Acetylmuramate => N-Acetylmuramic acid 6-phosphate. N-Acetylmuramate + Protein N(pi)-phospho-L-histidine <=> N-Acetylmuramic acid 6-phosphate + Protein histidine (R08559, EC 2.7.1.192). Catalysed by sugar PTS system EIIA component: crr; N-acetylmuramic acid PTS system EIICB component: murP (GQR96_24320).
alpha-D-Glucose 6-phosphate <=> beta-D-Fructose 6-phosphate (R02740, EC 5.3.1.9). Catalysed by glucose-6-phosphate isomerase: pgi (GQR96_01290).
alpha-D-Glucose 6-phosphate <=> D-Fructose 6-phosphate (R13199, EC 5.3.1.9). Catalysed by glucose-6-phosphate isomerase: pgi.
D-Glucose 1-phosphate <=> ADP-glucose. ATP + D-Glucose 1-phosphate <=> Diphosphate + ADP-glucose (R00948, EC 2.7.7.27). Catalysed by glucose-1-phosphate adenylyltransferase: glgC (GQR96_23075).
D-Mannose => D-Mannose 6-phosphate. Protein N(pi)-phospho-L-histidine + D-Mannose <=> Protein histidine + D-Mannose 6-phosphate (R02630, EC 2.7.1.191). Catalysed by mannose PTS system EIIA component: GQR96_06380; mannose PTS system EIIAB component: manX (GQR96_15220); mannose PTS system EIIC component: GQR96_15225; mannose PTS system EIID component: GQR96_15230.
D-Glucose => alpha-D-Glucose 6-phosphate. Protein N(pi)-phospho-L-histidine + D-Glucose <=> Protein histidine + alpha-D-Glucose 6-phosphate (R02738, EC 2.7.1.199). Catalysed by sugar PTS system EIIA component: crr; glucose PTS system EIICB or EIICBA component: ptsG (GQR96_09190); maltose/glucose PTS system EIICB component: malX (GQR96_11035).

## Modules complete in this genome
UDP-Glc biosynthesis, Glc => UDP-Glc (M00549)
UDP-Gal biosynthesis, Gal => UDP-Gal (M00554)
UDP-GlcNAc biosynthesis, prokaryotes, Fru-6P => UDP-GlcNAc (M00909)
UDP-MurNAc biosynthesis, Fru-6P => UDP-MurNAc (M00995)
UDP-GlcA/GalA biosynthesis, UDP-Glc => UDP-GlcA => UDP-GalA (M00999)
GDP-Man biosynthesis, Fru-6P => GDP-Man (M01000)
